Fatty acid synthesis in Mobiluncus curtisii ATCC 43063
Subsystem of AGORA2 Mobiluncus curtisii ATCC 43063, a genome-scale metabolic model of Mobiluncus curtisii ATCC 43063, version 2.01. It holds 70 reactions and 5 genes.
Reactions are grouped by the subsystem they have in other AGORA2 strains.

reaction | equation | compartment | EC | gene rule | PMID
3-oxoacyl-[acyl-carrier-protein] synthase (n-C10:0) | H+ + Malonyl-[acyl-carrier protein] + Octanoyl-ACP (n-C8:0ACP) → 3-Oxodecanoyl-[acyl-carrier protein] + acyl carrier protein + CO2 | cytoplasm | 2.3.1.41 | g.2215.peg.788 | -
3-oxoacyl-[acyl-carrier-protein] synthase (n-C12:0) | Decanoyl-ACP (n-C10:0ACP) + H+ + Malonyl-[acyl-carrier protein] → 3-Oxododecanoyl-[acyl-carrier protein] + acyl carrier protein + CO2 | cytoplasm | 2.3.1.41 | g.2215.peg.788 | -
3-oxoacyl-[acyl-carrier-protein] synthase (n-C12:1) | cis-dec-3-enoyl-[acyl-carrier protein] (n-C10:1) + H+ + Malonyl-[acyl-carrier protein] → 3-oxo-cis-dodec-5-enoyl-[acyl-carrier protein] + acyl carrier protein + CO2 | cytoplasm | 2.3.1.41 | - | -
3-oxoacyl-[acyl-carrier-protein] synthase (n-C14:0) | Dodecanoyl-ACP (n-C12:0ACP) + H+ + Malonyl-[acyl-carrier protein] → 3-Oxotetradecanoyl-[acyl-carrier protein] + acyl carrier protein + CO2 | cytoplasm | 2.3.1.41 | g.2215.peg.788 | -
3-oxoacyl-[acyl-carrier-protein] synthase (n-C14:1) | cis-dodec-5-enoyl-[acyl-carrier protein] (n-C12:1) + H+ + Malonyl-[acyl-carrier protein] → 3-oxo-cis-myristol-7-eoyl-[acyl-carrier protein] + acyl carrier protein + CO2 | cytoplasm | 2.3.1.41 | - | -
3-oxoacyl-[acyl-carrier-protein] synthase (n-C16:0) | H+ + Malonyl-[acyl-carrier protein] + Myristoyl-ACP (n-C14:0ACP) → 3-Oxohexadecanoyl-[acyl-carrier protein] + acyl carrier protein + CO2 | cytoplasm | 2.3.1.41 | g.2215.peg.788 | -
3-oxoacyl-[acyl-carrier-protein] synthase (n-C16:1) | H+ + Malonyl-[acyl-carrier protein] + cis-tetradec-7-enoyl-[acyl-carrier protein] (n-C14:1) → 3-oxo-cis-palm-9-eoyl-[acyl-carrier protein] + acyl carrier protein + CO2 | cytoplasm | 2.3.1.41 | - | -
3-oxoacyl-[acyl-carrier-protein] synthase (n-C18:1) | H+ + cis-hexadec-9-enoyl-[acyl-carrier protein] (n-C16:1) + Malonyl-[acyl-carrier protein] → 3-oxo-cis-vacc-11-enoyl-[acyl-carrier protein] + acyl carrier protein + CO2 | cytoplasm | 2.3.1.41 | - | -
3-methylbutanoyl-ACPmalonyl-[acyl-carrier-protein] C-acyltransferase (decarboxylating) | 3-methylbutanoyl-ACP,isovaleryl-ACP + H+ + Malonyl-[acyl-carrier protein] → 5-methyl-3-oxo-hexanoyl-ACP + acyl carrier protein + CO2 | cytoplasm | 2.3.1.41 | - | -
5-methyl-3-oxo-hexanoyl-ACPNADP+ oxidoreductase | 5-methyl-3-oxo-hexanoyl-ACP + H+ + NADPH ⇌ 5-methyl-3-hydroxy-hexanoyl-ACP + NADP+ | cytoplasm | 1.1.1.100 | - | -
5-methyl-3-hydroxy-hexanoyl-ACP hydro-lyase | 5-methyl-3-hydroxy-hexanoyl-ACP → 5-methyl-trans-hex-2-enoyl-ACP + H2O | cytoplasm | 4.2.1.59 | - | -
5mthex2eACP[c][e]:nad[c]P+ oxidoreductase (A-specific) | 5-methyl-trans-hex-2-enoyl-ACP + H+ + NADPH → 5-methyl-hexanoyl-ACP + NADP+ | cytoplasm | 1.3.1.10 | - | -
5-methyl-hexanoyl-ACPmalonyl-[acyl-carrier-protein] C-acyltransferase (decarboxylating) | 5-methyl-hexanoyl-ACP + H+ + Malonyl-[acyl-carrier protein] → 7-methyl-3-oxo-octanoyl-ACP + acyl carrier protein + CO2 | cytoplasm | 2.3.1.41 | - | -
7-methyl-3-oxo-octanoyl-ACPNADP+ oxidoreductase | 7-methyl-3-oxo-octanoyl-ACP + H+ + NADPH ⇌ 7-methyl-3-hydroxy-octanoyl-ACP + NADP+ | cytoplasm | 1.1.1.100 | - | -
7-methyl-3-hydroxy-octanoyl-ACP hydro-lyase | 7-methyl-3-hydroxy-octanoyl-ACP → 7-methyl-trans-oct-2-enoyl-ACP + H2O | cytoplasm | 4.2.1.59 | - | -
7-methyl-trans-oct-2-enoyl-ACPNAD+ oxidoreductase (A-specific) | 7-methyl-trans-oct-2-enoyl-ACP + H+ + NADH → 7-methyl-octanoyl-ACP + NAD+ | cytoplasm | 1.3.1.9 | - | -
7-methyl-octanoyl-ACPmalonyl-[acyl-carrier-protein] C-acyltransferase (decarboxylating) | 7-methyl-octanoyl-ACP + H+ + Malonyl-[acyl-carrier protein] → 9-methyl-3-oxo-decanoyl-ACP + acyl carrier protein + CO2 | cytoplasm | 2.3.1.41 | - | -
9-methyl-3-oxo-decanoyl-ACPNADP+ oxidoreductase | 9-methyl-3-oxo-decanoyl-ACP + H+ + NADPH ⇌ 9-methyl-3-hydroxy-decanoyl-ACP + NADP+ | cytoplasm | 1.1.1.100 | - | -
9-methyl-3-hydroxy-decanoyl-ACP hydro-lyase | 9-methyl-3-hydroxy-decanoyl-ACP → 9-methyl-trans-dec-2-enoyl-ACP + H2O | cytoplasm | 4.2.1.59 | - | -
9-methyl-trans-dec-2-enoyl-ACPNAD+ oxidoreductase (A-specific) | 9-methyl-trans-dec-2-enoyl-ACP + H+ + NADH → 9-methyl-decanoyl-ACP + NAD+ | cytoplasm | 1.3.1.9 | - | -
9-methyl-decanoyl-ACPmalonyl-[acyl-carrier-protein] C-acyltransferase (decarboxylating) | 9-methyl-decanoyl-ACP + H+ + Malonyl-[acyl-carrier protein] → 11-methyl-3-oxo-dodecanoyl-ACP + acyl carrier protein + CO2 | cytoplasm | 2.3.1.41 | - | -
11-methyl-3-oxo-dodecanoyl-ACPNADP+ oxidoreductase | 11-methyl-3-oxo-dodecanoyl-ACP + H+ + NADPH ⇌ 11-methyl-3-hydroxy-dodecanoyl-ACP + NADP+ | cytoplasm | 1.1.1.100 | - | -
11-methyl-3-hydroxy-dodecanoyl-ACP hydro-lyase | 11-methyl-3-hydroxy-dodecanoyl-ACP → 11-methyl-trans-dodec-2-enoyl-ACP + H2O | cytoplasm | 4.2.1.59 | - | -
11-methyl-trans-dodec-2-enoyl-ACPNAD+ oxidoreductase (A-specific) | 11-methyl-trans-dodec-2-enoyl-ACP + H+ + NADH → 11-methyl-dodecanoyl-ACP + NAD+ | cytoplasm | 1.3.1.9 | - | -
11-methyl-dodecanoyl-ACPmalonyl-[acyl-carrier-protein] C-acyltransferase (decarboxylating) | 11-methyl-dodecanoyl-ACP + H+ + Malonyl-[acyl-carrier protein] → 13-methyl-3-oxo-tetra-decanoyl-ACP + acyl carrier protein + CO2 | cytoplasm | 2.3.1.41 | - | -
13-methyl-3-oxo-tetra-decanoyl-ACPNADP+ oxidoreductase | 13-methyl-3-oxo-tetra-decanoyl-ACP + H+ + NADPH ⇌ 13-methyl-3-hydroxy-tetra-decanoyl-ACP + NADP+ | cytoplasm | 1.1.1.100 | - | -
13-methyl-3-hydroxy-tetra-decanoyl-ACP hydro-lyase | 13-methyl-3-hydroxy-tetra-decanoyl-ACP → 13-methyl-trans-tetra-dec-2-enoyl-ACP + H2O | cytoplasm | 4.2.1.59 | - | -
13-methyl-trans-tetra-dec-2-enoyl-ACPNAD+ oxidoreductase (A-specific) | 13-methyl-trans-tetra-dec-2-enoyl-ACP + H+ + NADH → 13-methyl-tetra-decanoyl-ACP + NAD+ | cytoplasm | 1.3.1.9 | - | -
13-methyl-tetra-decanoyl-ACPmalonyl-[acyl-carrier-protein] C-acyltransferase (decarboxylating) | 13-methyl-tetra-decanoyl-ACP + H+ + Malonyl-[acyl-carrier protein] → 15-methyl-3-oxo-hexa-decanoyl-ACP + acyl carrier protein + CO2 | cytoplasm | 2.3.1.41 | - | -
15-methyl-3-oxo-hexa-decanoyl-ACPNADP+ oxidoreductase | 15-methyl-3-oxo-hexa-decanoyl-ACP + H+ + NADPH ⇌ 15-methyl-3-hydroxy-hexa-decanoyl-ACP + NADP+ | cytoplasm | 1.1.1.100 | - | -
15-methyl-3-hydroxy-hexa-decanoyl-ACP hydro-lyase | 15-methyl-3-hydroxy-hexa-decanoyl-ACP → 15-methyl-trans-hexa-dec-2-enoyl-ACP + H2O | cytoplasm | 4.2.1.59 | - | -
15mtpalm2eACP[c][e]:nad[c]P+ oxidoreductase (A-specific) | 15-methyl-trans-hexa-dec-2-enoyl-ACP + H+ + NADPH → 15-methyl-hexa-decanoyl-ACP + NADP+ | cytoplasm | 1.3.1.10 | - | -
4-methyl-3-oxo-hexanoyl-ACPmalonyl-[acyl-carrier-protein] C-acyltransferase (decarboxylating) | 2-methylbutanoyl-ACP,2-methylbutyryl-ACP + H+ + Malonyl-[acyl-carrier protein] → 4-methyl-3-oxo-hexanoyl-ACP + acyl carrier protein + CO2 | cytoplasm | 2.3.1.41 | - | -
4-methyl-3-oxo-hexanoyl-ACPNADP+ oxidoreductase | 4-methyl-3-oxo-hexanoyl-ACP + H+ + NADPH ⇌ 4-methyl-3-hydroxy-hexanoyl-ACP + NADP+ | cytoplasm | 1.1.1.100 | - | -
4-methyl-3-hydroxy-hexanoyl-ACP hydro-lyase | 4-methyl-3-hydroxy-hexanoyl-ACP → 4-methyl-trans-hex-2-enoyl-ACP + H2O | cytoplasm | 4.2.1.59 | - | -
4mthex2eACP[c][e]:nad[c]P+ oxidoreductase (A-specific) | 4-methyl-trans-hex-2-enoyl-ACP + H+ + NADPH → 4-methyl-hexanoyl-ACP + NADP+ | cytoplasm | 1.3.1.10 | - | -
4-methyl-hexanoyl-ACPmalonyl-[acyl-carrier-protein] C-acyltransferase (decarboxylating) | 4-methyl-hexanoyl-ACP + H+ + Malonyl-[acyl-carrier protein] → 6-methyl-3-oxo-octanoyl-ACP + acyl carrier protein + CO2 | cytoplasm | 2.3.1.41 | - | -
6-methyl-3-oxo-octanoyl-ACPNADP+ oxidoreductase | 6-methyl-3-oxo-octanoyl-ACP + H+ + NADPH ⇌ 6-methyl-3-hydroxy-octanoyl-ACP + NADP+ | cytoplasm | 1.1.1.100 | - | -
6-methyl-3-hydroxy-octanoyl-ACP hydro-lyase | 6-methyl-3-hydroxy-octanoyl-ACP → 6-methyl-trans-oct-2-enoyl-ACP + H2O | cytoplasm | 4.2.1.59 | - | -
6-methyl-trans-oct-2-enoyl-ACPNAD+ oxidoreductase (A-specific) | 6-methyl-trans-oct-2-enoyl-ACP + H+ + NADH → 6-methyl-octanoyl-ACP + NAD+ | cytoplasm | 1.3.1.9 | - | -
6-methyl-octanoyl-ACPmalonyl-[acyl-carrier-protein] C-acyltransferase (decarboxylating) | 6-methyl-octanoyl-ACP + H+ + Malonyl-[acyl-carrier protein] → 8-methyl-3-oxo-decanoyl-ACP + acyl carrier protein + CO2 | cytoplasm | 2.3.1.41 | - | -
8-methyl-3-oxo-decanoyl-ACPNADP+ oxidoreductase | 8-methyl-3-oxo-decanoyl-ACP + H+ + NADPH ⇌ 8-methyl-3-hydroxy-decanoyl-ACP + NADP+ | cytoplasm | 1.1.1.100 | - | -
8-methyl-3-hydroxy-decanoyl-ACP hydro-lyase | 8-methyl-3-hydroxy-decanoyl-ACP → 8-methyl-trans-dec-2-enoyl-ACP + H2O | cytoplasm | 4.2.1.59 | - | -
8-methyl-trans-dec-2-enoyl-ACPNAD+ oxidoreductase (A-specific) | 8-methyl-trans-dec-2-enoyl-ACP + H+ + NADH → 8-methyl-decanoyl-ACP + NAD+ | cytoplasm | 1.3.1.9 | - | -
8-methyl-decanoyl-ACPmalonyl-[acyl-carrier-protein] C-acyltransferase (decarboxylating) | 8-methyl-decanoyl-ACP + H+ + Malonyl-[acyl-carrier protein] → 10-methyl-3-oxo-dodecanoyl-ACP + acyl carrier protein + CO2 | cytoplasm | 2.3.1.41 | - | -
10-methyl-3-oxo-dodecanoyl-ACPNADP+ oxidoreductase | 10-methyl-3-oxo-dodecanoyl-ACP + H+ + NADPH ⇌ 10-methyl-3-hydroxy-dodecanoyl-ACP + NADP+ | cytoplasm | 1.1.1.100 | - | -
10-methyl-3-hydroxy-dodecanoyl-ACP hydro-lyase | 10-methyl-3-hydroxy-dodecanoyl-ACP → 10-methyl-trans-dodec-2-enoyl-ACP + H2O | cytoplasm | 4.2.1.59 | - | -
10mtddec2eACP[c][e]:nad[c]P+ oxidoreductase (A-specific) | 10-methyl-trans-dodec-2-enoyl-ACP + H+ + NADPH → 10-methyl-dodecanoyl-ACP + NADP+ | cytoplasm | 1.3.1.10 | - | -
10-methyl-dodecanoyl-ACPmalonyl-[acyl-carrier-protein] C-acyltransferase (decarboxylating) | 10-methyl-dodecanoyl-ACP + H+ + Malonyl-[acyl-carrier protein] → 12-methyl-3-oxo-tetra-decanoyl-ACP + acyl carrier protein + CO2 | cytoplasm | 2.3.1.41 | - | -
12-methyl-3-oxo-tetra-decanoyl-ACPNADP+ oxidoreductase | 12-methyl-3-oxo-tetra-decanoyl-ACP + H+ + NADPH ⇌ 12-methyl-3-hydroxy-tetra-decanoyl-ACP + NADP+ | cytoplasm | 1.1.1.100 | - | -
12-methyl-3-hydroxy-tetra-decanoyl-ACP hydro-lyase | 12-methyl-3-hydroxy-tetra-decanoyl-ACP → 12-methyl-trans-tetra-dec-2-enoyl-ACP + H2O | cytoplasm | 4.2.1.59 | - | -
12-methyl-trans-tetra-dec-2-enoyl-ACPNAD+ oxidoreductase (A-specific) | 12-methyl-trans-tetra-dec-2-enoyl-ACP + H+ + NADH → 12-methyl-tetra-decanoyl-ACP + NAD+ | cytoplasm | 1.3.1.9 | - | -
12-methyl-tetra-decanoyl-ACPmalonyl-[acyl-carrier-protein] C-acyltransferase (decarboxylating) | 12-methyl-tetra-decanoyl-ACP + H+ + Malonyl-[acyl-carrier protein] → 14-methyl-3-oxo-hexa-decanoyl-ACP + acyl carrier protein + CO2 | cytoplasm | 2.3.1.41 | - | -
14-methyl-3-oxo-hexa-decanoyl-ACPNADP+ oxidoreductase | 14-methyl-3-oxo-hexa-decanoyl-ACP + H+ + NADPH ⇌ 14-methyl-3-hydroxy-hexa-decanoyl-ACP + NADP+ | cytoplasm | 1.1.1.100 | - | -
14-methyl-3-hydroxy-hexa-decanoyl-ACP hydro-lyase | 14-methyl-3-hydroxy-hexa-decanoyl-ACP → 14-methyl-trans-hexa-dec-2-enoyl-ACP + H2O | cytoplasm | 4.2.1.59 | - | -
14-methyl-trans-hexa-dec-2-enoyl-ACPNAD+ oxidoreductase (A-specific) | 14-methyl-trans-hexa-dec-2-enoyl-ACP + H+ + NADH → 14-methyl-hexa-decanoyl-ACP + NAD+ | cytoplasm | 1.3.1.9 | - | -
3-oxoacyl-[acyl-carrier-protein] synthase (n-C6:0) | Butyryl-ACP (n-C4:0ACP) + H+ + Malonyl-[acyl-carrier protein] → 3-Oxohexanoyl-[acyl-carrier protein] + acyl carrier protein + CO2 | cytoplasm | 2.3.1.41 | g.2215.peg.788 | -
3-oxoacyl-[acyl-carrier-protein] synthase (n-C8:0) | H+ + Hexanoyl-ACP (n-C6:0ACP) + Malonyl-[acyl-carrier protein] → 3-Oxooctanoyl-[acyl-carrier protein] + acyl carrier protein + CO2 | cytoplasm | 2.3.1.41 | g.2215.peg.788 | -
fatty-acid--CoA ligase (tetradecanoate) | ATP + CoA + tetradecanoate (n-C14:0) ⇌ AMP + Diphosphate + Tetradecanoyl-CoA (n-C14:0CoA) | cytoplasm | - | g.2215.peg.717 or g.2215.peg.1326 or g.2215.peg.112 or g.2215.peg.759 | -
C160 Fatty Acid Activation | ATP + CoA + Hexadecanoate (n-C16:0) → AMP + Palmitoyl-CoA (n-C16:0CoA) + Diphosphate | cytoplasm | 6.2.1.3 | g.2215.peg.1326 or g.2215.peg.717 or g.2215.peg.759 or g.2215.peg.112 | -
Fatty-Acid- Coenzyme A Ligase (Hexadecenoate) | ATP + CoA + Hexadecenoate (n-C16:1) ⇌ AMP + Hexadecenoyl-CoA (n-C16:1CoA) + Diphosphate | cytoplasm | - | g.2215.peg.717 or g.2215.peg.1326 or g.2215.peg.112 or g.2215.peg.759 | -
C180 Fatty Acid Activation | ATP + CoA + octadecanoate (n-C18:0) → AMP + Diphosphate + Stearoyl-CoA (n-C18:0CoA) | cytoplasm | 6.2.1.3 | g.2215.peg.759 or g.2215.peg.112 or g.2215.peg.1326 or g.2215.peg.717 | -
C181 Fatty Acid Activation | ATP + CoA + octadecenoate (n-C18:1) → AMP + Octadecenoyl-CoA (n-C18:1CoA) + Diphosphate | cytoplasm | 6.2.1.3 | g.2215.peg.1326 or g.2215.peg.717 or g.2215.peg.759 or g.2215.peg.112 | -
fatty-acid--CoA ligase (ANTEISO15) | ATP + CoA + Fatty acid (Anteiso-C15:0) ⇌ fa4coa,Anteiso-C15:0 CoA Anteisopentadecanoyl-CoA + AMP + Diphosphate | cytoplasm | 6.2.1.3 | g.2215.peg.759 or g.2215.peg.112 or g.2215.peg.1326 or g.2215.peg.717 | -
fatty-acid--CoA ligase (ANTEISO17) | ATP + CoA + Fatty acid (Anteiso-C17:0) ⇌ fa12coa,Anteiso-C17:0 CoA Anteisoheptadecanoyl-CoA + AMP + Diphosphate | cytoplasm | 6.2.1.3 | g.2215.peg.1326 or g.2215.peg.717 or g.2215.peg.759 or g.2215.peg.112 | -
fatty-acid--CoA ligase (ISO14) | ATP + CoA + Fatty acid (Iso-C14:0) ⇌ AMP + fa1coa,Iso-C14:0 CoA Isotetradecanoyl-CoA + Diphosphate | cytoplasm | 6.2.1.3 | g.2215.peg.717 or g.2215.peg.1326 or g.2215.peg.112 or g.2215.peg.759 | -
fatty-acid--CoA ligase (ISO15) | ATP + CoA + Fatty acid (Iso-C15:0) ⇌ AMP + fa3coa,Iso-C15:0 CoA Isopentadecanoyl-CoA + Diphosphate | cytoplasm | 6.2.1.3 | g.2215.peg.717 or g.2215.peg.1326 or g.2215.peg.112 or g.2215.peg.759 | -
fatty-acid--CoA ligase (ISO16) | ATP + CoA + Fatty acid (iso-C16:0) ⇌ AMP + fa6coa,Iso-C16:0 CoA Isohexadecanoyl-CoA + Diphosphate | cytoplasm | 6.2.1.3 | g.2215.peg.717 or g.2215.peg.1326 or g.2215.peg.112 or g.2215.peg.759 | -
fatty-acid--CoA ligase (ISO17) | ATP + CoA + Fatty acid (Iso-C17:0) ⇌ AMP + fa11coa, Iso-C17:0 CoA Isoheptadecanoyl-CoA + Diphosphate | cytoplasm | 6.2.1.3 | g.2215.peg.717 or g.2215.peg.1326 or g.2215.peg.112 or g.2215.peg.759 | -
beta-ketoacyl-ACP synthase | Acetyl-ACP + H+ + Malonyl-[acyl-carrier protein] → acyl carrier protein + Acetoacetyl-ACP + CO2 | cytoplasm | 2.3.1.41 | g.2215.peg.788 | -